AGORA2 Haemophilus influenzae PittII: Vitamin B12 metabolism
Organism: Haemophilus influenzae PittII
8 reactions.
Reactions are grouped by the subsystem they have in other AGORA2 strains.

1. Cobinamide adenyltransferase, EC 2.5.1.17
   ATP + Cobinamide + H+ <=> Adenosyl cobinamide + triphosphate(5-)  (cytoplasm)

2. Adenosyl cobinamide kinase, EC 2.7.1.156
   Adenosyl cobinamide + ATP => Adenosyl cobinamide phosphate + ADP + H+  (cytoplasm)

3. Adenosyl cobinamide phosphate guanyltransferase, EC 2.7.1.156
   Adenosyl cobinamide phosphate + GTP + H+ => Adenosine-GDP-cobinamide + Diphosphate  (cytoplasm)

4. Adenosylcobalamin 5-phosphate synthase, EC 3.1.3.73
   Adenosine-GDP-cobinamide + N1-(alpha-D-ribosyl)-5,6-dimethylbenzimidazole => Adenosylcobalamin + GMP + H+  (cytoplasm)

5. alpha-ribazole 5-phosphate phosphatase, EC 3.1.3.-
   N1-(5-Phospho-alpha-D-ribosyl)-5,6-dimethylbenzimidazole + H2O => phosphate + N1-(alpha-D-ribosyl)-5,6-dimethylbenzimidazole  (cytoplasm)

6. uroporphyrinogen methyltransferase, EC 2.1.1.107
   2 S-Adenosyl-L-methionine + Uroporphyrinogen III => 2 S-Adenosyl-L-homocysteine + dihydrosirohydrochlorin + H+  (cytoplasm)

7. sirohydrochlorin dehydrogenase (NAD), EC 1.3.1.76, 2.1.1.107
   dihydrosirohydrochlorin + NAD+ => H+ + NADH + sirohydrochlorin  (cytoplasm)

8. sirohydrochlorin ferrochelatase, EC 2.1.1.107, 1.3.1.76, 4.99.1.4
   Fe2+ + sirohydrochlorin => 3 H+ + Siroheme  (cytoplasm)